Terpenoid backbone biosynthesis in Sarcina nov ERR2221290
Subsystem of AGORA2 Sarcina nov ERR2221290, a genome-scale metabolic model of Sarcina nov ERR2221290, version 2.01. It holds 14 reactions and 9 genes.

1. 1-deoxy-D-xylulose 5-phosphate synthase (DXPS), EC 4.1.3.37
   Glyceraldehyde 3-phosphate + H+ + Pyruvate -> CO2 + 1-deoxy-D-xylulose 5-phosphate  (cytosol)
   Genes: ERR2221290.contigs.RAST.CDS.674

2. 1-deoxy-D-xylulose reductoisomerase, reversible (DXPRIr), EC 1.1.1.267
   1-deoxy-D-xylulose 5-phosphate + H+ + NADPH <-> 2-C-methyl-D-erythritol 4-phosphate + NADP+  (cytosol)
   Genes: ERR2221290.contigs.RAST.CDS.1337

3. 2-C-methyl-D-erythritol 4-phosphate cytidylyltransferase (MEPCT), EC 2.7.7.60
   2-C-methyl-D-erythritol 4-phosphate + CTP + H+ -> 4-(cytidine 5-diphospho)-2-C-methyl-D-erythritol + Diphosphate  (cytosol)
   Genes: ERR2221290.contigs.RAST.CDS.367

4. 4-(cytidine 5-diphospho)-2-C-methyl-D-erythritol kinase (CDPMEK), EC 2.7.1.148
   4-(cytidine 5-diphospho)-2-C-methyl-D-erythritol + ATP -> 2-phospho-4-(cytidine 5-diphospho)-2-C-methyl-D-erythritol + ADP + H+  (cytosol)
   Genes: ERR2221290.contigs.RAST.CDS.2596

5. 2-C-methyl-D-erythritol 2,4-cyclodiphosphate synthase (MECDPS), EC 4.6.1.12
   2-phospho-4-(cytidine 5-diphospho)-2-C-methyl-D-erythritol -> 2-C-methyl-D-erythritol 2,4-cyclodiphosphate + CMP  (cytosol)
   Genes: ERR2221290.contigs.RAST.CDS.2994

6. 2C-methyl-D-erythritol 2,4 cyclodiphosphate dehydratase (MECDPDH2), EC 1.17.7.1
   2-C-methyl-D-erythritol 2,4-cyclodiphosphate + NADH -> 1-hydroxy-2-methyl-2-(E)-butenyl 4-diphosphate + H2O + NAD+  (cytosol)
   Genes: ERR2221290.contigs.RAST.CDS.1335

7. 1-hydroxy-2-methyl-2-(E)-butenyl 4-diphosphate reductase (dmpp) (DMPPS), EC 1.17.1.2
   1-hydroxy-2-methyl-2-(E)-butenyl 4-diphosphate + H+ + NADH -> Dimethylallyl diphosphate + H2O + NAD+  (cytosol)
   Genes: ERR2221290.contigs.RAST.CDS.2402

8. 4-hydroxy-3-methylbut-2-enyl diphosphate reductase (NADP), reversible (DMPPS2r), EC 1.17.1.2
   1-hydroxy-2-methyl-2-(E)-butenyl 4-diphosphate + H+ + NADPH <-> Dimethylallyl diphosphate + H2O + NADP+  (cytosol)
   Genes: ERR2221290.contigs.RAST.CDS.2402

9. 1-hydroxy-2-methyl-2-(E)-butenyl 4-diphosphate reductase (ipdp) (IPDPS), EC 1.17.1.2
   1-hydroxy-2-methyl-2-(E)-butenyl 4-diphosphate + H+ + NADH -> H2O + Isopentenyl diphosphate + NAD+  (cytosol)
   Genes: ERR2221290.contigs.RAST.CDS.2402

10. geranylgeranyltranstransferase (GGTT), EC 2.5.1.81
   2-trans,6-trans,10-trans-geranylgeranyl diphosphate(3-) + Isopentenyl diphosphate -> all-trans-Pentaprenyl diphosphate + Diphosphate  (cytosol)
   Genes: ERR2221290.contigs.RAST.CDS.2584 or ERR2221290.contigs.RAST.CDS.2702

11. trans-pentaprenyltranstransferase (PPTT), EC 2.5.1.90
   Isopentenyl diphosphate + all-trans-Pentaprenyl diphosphate -> all-trans-Hexaprenyl diphosphate + Diphosphate  (cytosol)
   Genes: ERR2221290.contigs.RAST.CDS.2702 or ERR2221290.contigs.RAST.CDS.2584

12. trans-hexaprenyltranstransferase (HEXTT), EC 2.5.1.30
   all-trans-Hexaprenyl diphosphate + Isopentenyl diphosphate -> all-trans-Heptaprenyl diphosphate + Diphosphate  (cytosol)
   Genes: unknown gene and (ERR2221290.contigs.RAST.CDS.2584 or ERR2221290.contigs.RAST.CDS.2702)

13. all-trans-Heptaprenyltransferase (HETT), EC 2.5.1.90
   all-trans-Heptaprenyl diphosphate + Isopentenyl diphosphate -> all-trans-Octaprenyl diphosphate + Diphosphate  (cytosol)

14. isopentenyl-diphosphateNAD(P)+ oxidoreductase (IPDPS2), EC 1.17.1.2
   1-hydroxy-2-methyl-2-(E)-butenyl 4-diphosphate + H+ + NADPH -> H2O + Isopentenyl diphosphate + NADP+  (cytosol)
   Genes: ERR2221290.contigs.RAST.CDS.2402